One subsystem of Youngiibacter_fragilis_232_101_SEED_model (sandialabs/RetSynth), a genome-scale metabolic model of Youngiibacter fragilis: 6 reactions and 4 genes.
The model file names no subsystems; reactions are grouped by the subsystem or pathway that their identifiers have in BiGG, VMH, KEGG or MetaCyc, so a group may be only a fragment of its pathway.

1. Undecaprenyl-diphosphate phosphohydrolase, EC 3.6.1.27
   Bactoprenyl diphosphate + H2O → H+ + Phosphate + Undecaprenylphosphate  (cytosol_0)
   Genes: kb|g.216537.CDS.370

2. UDPMurAc(oyl-L-Ala-D-gamma-Glu-L-Lys-D-Ala-D-Ala):undecaprenyl-, EC 2.7.8.13
   UDP-N-acetylmuramoyl-L-alanyl-D-glutamyl-6-carboxy-L-lysyl-D-alanyl- D-alanine + Undecaprenylphosphate ⇌ Undecaprenyl-diphospho-N-acetylmuramoyl-L-alanyl-D-glutamyl-meso-2-6-diaminopimeloyl-D-alanyl-D-alanine + UMP  (cytosol_0)
   Genes: kb|g.216537.CDS.73

3. UDPMurAc(oyl-L-Ala-D-gamma-Glu-L-Lys-D-Ala-D-Ala):undecaprenyl-, EC 2.7.8.13
   UDPMurAc(oyl-L-Ala-D-gamma-Glu-L-Lys-D-Ala-D-Ala) + Undecaprenylphosphate ⇌ UMP + MurAc(oyl-L-Ala-D-gamma-Glu-L-Lys-D-Ala-D-Ala)-diphospho- undecaprenol  (cytosol_0)
   Genes: kb|g.216537.CDS.73

4. UDP-N-acetylglucosamine-N-acetylmuramyl-(pentapeptide)pyrophosphoryl-undecaprenol N-acetylglucosamine transferase, EC 2.4.1.227
   MurAc(oyl-L-Ala-D-gamma-Glu-L-Lys-D-Ala-D-Ala)-diphospho- undecaprenol + UDP-N-acetylglucosamine ⇌ UDP + Undecaprenyl-diphospho-N-acetylmuramoyl-(N-acetylglucosamine)-L-alanyl-gamma-D-glutamyl-L-lysyl-D-alanyl-D-alanine  (cytosol_0)
   Genes: kb|g.216537.CDS.3072

5. Undecaprenyl-diphospho-N-acetylmuramoyl-(N-acetylglucosamine)-, EC 6.3.1.2
   ATP + NH3 + Undecaprenyl-diphospho-N-acetylmuramoyl-(N-acetylglucosamine)-L-alanyl-gamma-D-glutamyl-L-lysyl-D-alanyl-D-alanine → H+ + Phosphate + Undecaprenyl-diphospho-N-acetylmuramoyl-(N-acetylglucosamine)-L-alanyl-D-isoglutaminyl-L-lysyl-D-alanyl-D-alanine + ADP  (cytosol_0)
   Genes: kb|g.216537.CDS.3624

6. UDP-N-acetylglucosamine-N-acetylmuramyl-(pentapeptide)pyrophosphoryl-undecaprenol N-acetylglucosamine transferase, EC 2.4.1.227
   Undecaprenyl-diphospho-N-acetylmuramoyl-L-alanyl-D-glutamyl-meso-2-6-diaminopimeloyl-D-alanyl-D-alanine + UDP-N-acetylglucosamine ⇌ UDP + Undecaprenyl-diphospho-N-acetylmuramoyl--N-acetylglucosamine-L-ala-D-glu-meso-2-6-diaminopimeloyl-D-ala-D-ala  (cytosol_0)
   Genes: kb|g.216537.CDS.3072

Genes: kb|g.216537.CDS.3624, kb|g.216537.CDS.370, kb|g.216537.CDS.3072, kb|g.216537.CDS.73

Subsystem: Peptidoglycan biosynthesis